Pyrimidine metabolism in Herbaspirillum huttiense
Subsystem of 863372.38 (emmamglass/ProbioticsAndWomensHealth), a genome-scale metabolic model of Herbaspirillum huttiense. It holds 55 reactions and 55 genes.
The model file names no subsystems; reactions are grouped by the subsystem or pathway that their identifiers have in BiGG, VMH, KEGG or MetaCyc, so a group may be only a fragment of its pathway.
Identifiers like hhf:E2K99_15230 are KEGG genes, often of other species, which seem to stand in for this genome's matching genes.

1. Cytidine-5'-Monophosphate Phosphohydrolase, EC 3.1.3.5, 3.1.3.91
   H2O + CMP => Cytidine + Phosphate  (cytosol)
   Genes: hhf:E2K99_15230 or hhf:E2K99_21870 or mdv:C5Q96_06450

2. Cytidine Deaminase, EC 3.5.4.5
   H2O + H+ + Cytidine <=> NH3 + Uridine  (cytosol)
   Genes: dau:Daud_2046

3. Uridine:Phosphate Alpha-D-Ribosyltransferase, EC 2.4.2.2, 2.4.2.3
   Phosphate + Uridine <=> Uracil + Ribose 1-phosphate  (cytosol)
   Genes: hhf:E2K99_07190

4. 5,6-Dihydrouracil:NAD+ oxidoreductase, EC 1.3.1.1
   Hydrouracil + NAD <=> Uracil + NADH + H+  (cytosol)
   Genes: rhc:RGUI_0790

5. UMP diphosphorylase, EC 2.4.2.9
   Uracil + PRPP => PPi + H+ + UMP  (cytosol)
   Genes: hhf:E2K99_03845 or hhf:E2K99_02625

6. Rxnqt-4150, EC 3.1.3.5
   H2O + UMP => Uridine + Phosphate  (cytosol)
   Genes: hhf:E2K99_15230 or hhf:E2K99_21870 or mdv:C5Q96_06450

7. Ump Kinase, EC 2.7.4.14, 2.7.4.22, 2.7.4.4
   ATP + H+ + UMP <=> ADP + UDP  (cytosol)
   Genes: hhf:E2K99_18780 or hhf:E2K99_11380

8. Cytidine:orthophosphate alpha-D-ribosyltransferase, EC 2.4.2.2
   Cytosine + Ribose 1-phosphate => Phosphate + Cytidine  (cytosol)
   Genes: hhf:E2K99_07190

9. 3-Hydroxypropionate:Nadp+ Oxidoreductase, EC 1.1.1.-, 1.1.1.298
   Hydracrylic acid + NADP <=> NADPH + H+ + 3-Oxopropanoate  (cytosol)
   Genes: phh:AFB00_26725 or hhf:E2K99_05960 or mms:mma_2462 or cfus:CYFUS_000213

10. R09983, EC 3.5.1.-
   (2Z)-3-aminoprop-2-enoate + H2O + H+ <=> NH3 + 3-Oxopropanoate  (cytosol)
   Genes: hhf:E2K99_23285

11. 5,6-Dihydrothymine:NAD+ oxidoreductase, EC 1.3.1.1
   Dihydrothymine + NAD <=> Thymine + NADH + H+  (cytosol)
   Genes: rhc:RGUI_0790

12. Thymidine:Phosphate Deoxy-Alpha-D-Ribosyltransferase, EC 2.4.2.2, 2.4.2.4
   Phosphate + Thymidine <=> deoxyribose-1-phosphate + Thymine  (cytosol)
   Genes: hhf:E2K99_07190

13. Cytidine-5'-Monophosphate Phosphoribohydrolase, EC 3.2.2.10
   H2O + CMP <=> Cytosine + alpha-D-Ribose 5-phosphate  (cytosol)
   Genes: kln:LH22_06845

14. Cytidylate Kinase, EC 2.7.4.14, 2.7.4.25
   ATP + CMP + H+ <=> CDP + ADP  (cytosol)
   Genes: hhf:E2K99_18780

15. 2'-Deoxycytidine diphosphate:oxidized-thioredoxin 2'-oxidoreductase, EC 1.17.4.1
   CDP + trdrd <=> H2O + dCDP + trdox  (cytosol)
   Genes: hhf:E2K99_02195 or hhf:E2K99_02170

16. dCDP nucleotidohydrolase, EC 3.6.1.12, 3.6.1.6
   dCDP + H2O => dCMP + Phosphate + 2 H+  (cytosol)
   Genes: hhf:E2K99_03010

17. 5'-Nucleotidase (Dcmp), EC 3.1.3.-, 3.1.3.5
   H2O + dCMP => Deoxycytidine + Phosphate  (cytosol)
   Genes: hhf:E2K99_15230 or hhf:E2K99_21870 or mdv:C5Q96_06450

18. Deoxycytidine aminohydrolase, EC 3.5.4.14, 3.5.4.5
   H2O + H+ + Deoxycytidine <=> NH3 + Deoxyuridine  (cytosol)
   Genes: dau:Daud_2046

19. Dcmp Aminohydrolase, EC 3.5.4.12
   H2O + H+ + dCMP <=> NH3 + dUMP  (cytosol)
   Genes: gfe:Gferi_11090

20. 5'-Nucleotidase (Dump), EC 3.1.3.5
   dUMP + H2O => Deoxyuridine + Phosphate  (cytosol)
   Genes: hhf:E2K99_15230 or hhf:E2K99_21870 or mdv:C5Q96_06450

21. ATP:dUMP phosphotransferase, EC 2.7.4.4, 2.7.4.9
   ATP + H+ + dUMP <=> dUDP + ADP  (cytosol)
   Genes: ahg:AHOG_01405 or hhf:E2K99_13845 or bos:BSY19_5255

22. 2'-Deoxyuridine 5'-diphosphate:oxidized-thioredoxin, EC 1.17.4.1
   UDP + trdrd <=> H2O + dUDP + trdox  (cytosol)
   Genes: hhf:E2K99_02195 or hhf:E2K99_02170

23. Dudp Phosphotransferase, EC 2.7.4.6
   ATP + dUDP <=> ADP + dUTP  (cytosol)
   Genes: hhf:E2K99_15195

24. Dutp Pyrophosphatase, EC 3.6.1.19, 3.6.1.23
   dUTP + H2O => PPi + 2 H+ + dUMP  (cytosol)
   Genes: hhf:E2K99_11150 or hhf:E2K99_07020 or cst:CLOST_0588

25. 5,10-Methylenetetrahydrofolate:dUMP C-methyltransferase, EC 2.1.1.45
   5-10-Methylenetetrahydrofolate + dUMP => dTMP + Dihydrofolate  (cytosol)
   Genes: hhf:E2K99_17830

26. 5'-nucleotidase (dTMP), EC 3.1.3.35, 3.1.3.5
   dTMP + H2O => Thymidine + Phosphate  (cytosol)
   Genes: hhf:E2K99_15230 or hhf:E2K99_21870 or mdv:C5Q96_06450

27. Thymidylate Kinase, EC 2.7.4.12, 2.7.4.13, 2.7.4.9
   ATP + H+ + dTMP <=> dTDP + ADP  (cytosol)
   Genes: ahg:AHOG_01405 or hhf:E2K99_13845 or bos:BSY19_5255

28. Dtdp Phosphotransferase, EC 2.7.4.6
   ATP + dTDP <=> ADP + TTP  (cytosol)
   Genes: hhf:E2K99_15195

29. Dctp Deaminase, EC 3.5.4.13
   H2O + H+ + dCTP <=> NH3 + dUTP  (cytosol)
   Genes: hhf:E2K99_17885

30. Thioredoxin Reductase (Nadph), EC 1.6.4.5, 1.8.1.9
   trdox + NADPH + H+ <=> trdrd + NADP  (cytosol)
   Genes: sfu:Sfum_3874 or nso:NIASO_04505 or hhf:E2K99_08175 or ipo:Ilyop_2474 or hhf:E2K99_09685 or miu:ABE85_23390 or mhad:B586_16720

31. Cytidylate Kinase, EC 2.7.4.14, 2.7.4.25
   ATP + H+ + dCMP <=> ADP + dCDP  (cytosol)
   Genes: hhf:E2K99_18780

32. Dcdp Phosphotransferase, EC 2.7.4.6
   ATP + dCDP <=> ADP + dCTP  (cytosol)
   Genes: hhf:E2K99_15195

33. dCTP nucleotidohydrolase, EC 3.6.1.12, 3.6.1.65, 3.6.1.9
   dCTP + H2O => PPi + 2 H+ + dCMP  (cytosol)
   Genes: hhf:E2K99_03010

34. ATP:CDP phosphotransferase, EC 2.7.4.6
   ATP + CDP <=> ADP + CTP  (cytosol)
   Genes: hhf:E2K99_15195

35. Ctp Diphosphohydrolase (Diphosphate-Forming), EC 3.6.1.-, 3.6.1.65, 3.6.1.8
   CTP + H2O => PPi + CMP + 2 H+  (cytosol)
   Genes: hco:LOKO_01610

36. CTP aminohydrolase, EC 3.5.4.13
   H2O + CTP + H+ <=> NH3 + UTP  (cytosol)
   Genes: hhf:E2K99_17885

37. CTP synthase, EC 6.3.4.2
   UTP + H2O + ATP + L-Glutamine => CTP + ADP + Phosphate + L-Glutamate + 2 H+  (cytosol)
   Genes: hhf:E2K99_14535

38. Utp:Ammonia Ligase (Adp-Forming), EC 6.3.4.2
   ATP + NH3 + UTP => ADP + Phosphate + CTP + 2 H+  (cytosol)
   Genes: hhf:E2K99_14535

39. Uridine triphosphate pyrophosphohydrolase, EC 3.6.1.19, 3.6.1.8
   H2O + UTP => PPi + 2 H+ + UMP  (cytosol)
   Genes: hco:LOKO_01610

40. ATP:UDP phosphotransferase, EC 2.7.4.6
   ATP + UDP <=> ADP + UTP  (cytosol)
   Genes: hhf:E2K99_15195

41. Udpglucose Pyrophosphohydrolase, EC 3.6.1.45, 3.6.1.8, 3.6.1.9
   H2O + UDP-glucose => 2 H+ + Glucose-1-phosphate + UMP  (cytosol)
   Genes: hco:LOKO_01610

42. CARBPSYN-RXN, EC 6.3.5.5
   H2O + 2 ATP + L-Glutamine + H2CO3 => 2 ADP + Phosphate + L-Glutamate + 2 H+ + Carbamoylphosphate  (cytosol)
   Genes: haxi:HAALTHF_04080n or hhf:E2K99_06905 or hhf:E2K99_06910

43. ASPCARBTRANS-RXN, EC 2.1.3.2
   Carbamoylphosphate + L-Aspartate => Phosphate + H+ + N-Carbamoyl-L-aspartate  (cytosol)
   Genes: hhf:E2K99_22700 or hrb:Hrubri_0452

44. Dihydroorotase, EC 3.5.2.3
   N-Carbamoyl-L-aspartate + H+ <=> S-Dihydroorotate + H2O  (cytosol)
   Genes: hhf:E2K99_19700 or hhf:E2K99_02635

45. (S)-dihydroorotate:quinone oxidoreductase, EC 1.3.5.2
   Chinone + S-Dihydroorotate <=> Orotate + Quinol  (cytosol)
   Genes: hhf:E2K99_16580

46. (S)-Dihydroorotate:Nad+ Oxidoreductase, EC 1.3.1.14, 1.3.3.2
   NAD + S-Dihydroorotate <=> NADH + H+ + Orotate  (cytosol)
   Genes: dpm:FNV33_07795 or mwo:MWSIV6_1605

47. OPRT, EC 2.4.2.10
   Orotidylic acid + PPi + H+ <=> PRPP + Orotate  (cytosol)
   Genes: hhf:E2K99_24630

48. (Z)-3-ureidoacrylate-peracid amidohydrolase, EC 3.5.1.-, 3.5.1.110
   (2Z)-3-(carbamoylamino)prop-2-eneperoxoic acid + H2O <=> (2Z)-3-aminoprop-2-eneperoxoic acid + H+ + Carbamate  (cytosol)
   Genes: sen:SACE_1113 or pdx:Psed_2449

49. Ureidoacrylate Amidohydrolase, EC 3.5.1.110
   (2Z)-3-(carbamoylamino)prop-2-enoate + H2O => (2Z)-3-aminoprop-2-enoate + H+ + Carbamate  (cytosol)
   Genes: sen:SACE_1113 or pdx:Psed_2449

50. ODCase, EC 4.1.1.23
   H+ + Orotidylic acid => CO2 + UMP  (cytosol)
   Genes: hhf:E2K99_17455

51. Atp:2'-Deoxy-5-Hydroxymethylcytidine-5'-Diphosphate Phosphotransferase, EC 2.7.4.6
   2'-Deoxy-5-hydroxymethylcytidine-5'-diphosphate + ATP <=> 2'-Deoxy-5-hydroxymethylcytidine-5'-triphosphate + ADP  (cytosol)
   Genes: hhf:E2K99_15195

52. Dihydropyrimidinase, EC 3.5.2.2
   H2O + Hydrouracil <=> H+ + 3-Ureidopropanoate  (cytosol)
   Genes: hhf:E2K99_19190

53. Beta-ureidopropionase, EC 3.5.1.6
   3-Ureidopropanoate + H2O + 2 H+ => CO2 + NH3 + beta-Alanine  (cytosol)
   Genes: hhf:E2K99_24525 or hhf:E2K99_16740

54. 5,6-Dihydrothymine amidohydrolase, EC 3.5.2.2
   H2O + Dihydrothymine <=> 3-Ureidoisobutyrate + H+  (cytosol)
   Genes: hhf:E2K99_19190

55. 3-Ureidoisobutyrate amidohydrolase, EC 3.5.1.6
   3-Ureidoisobutyrate + H2O + 2 H+ => L-3-Amino-isobutyrate + CO2 + NH3  (cytosol)
   Genes: hhf:E2K99_24525 or hhf:E2K99_16740